Taurine and hypotaurine metabolism - Staphylococcus aureus 04-02981 (MRSA)
KEGG pathway suy00430
Organism: Staphylococcus aureus 04-02981 (MRSA) (Prokaryotes > Bacteria > Bacilli > Staphylococcus)
The steps and any description are KEGG's general ones. This genome's genes are matched to them by orthology.
Class: Metabolism > Metabolism of other amino acids

## Phosphate acetyltransferase-acetate kinase pathway, acetyl-CoA => acetate (module M00579, complete in this genome)
1. Acetyl-CoA <=> Acetyl phosphate. Acetyl-CoA + Orthophosphate <=> CoA + Acetyl phosphate (R00230, EC 2.3.1.8). Catalysed by phosphate acetyltransferase: pta (SA2981_0565).
2. Acetyl phosphate <=> Acetate. ATP + Acetate <=> ADP + Acetyl phosphate (R00315, EC 2.7.2.1). Catalysed by acetate kinase: ackA (SA2981_1669).

## Further reactions
  L-Glutamate => 2-Oxoglutarate. L-Glutamate + NAD+ + H2O <=> 2-Oxoglutarate + Ammonia + NADH + H+ (R00243, EC 1.4.1.2). Catalysed by glutamate dehydrogenase: gudB (SA2981_0913).
  Taurine => 5-L-Glutamyl-taurine. (5-L-Glutamyl)-peptide + Taurine <=> Peptide + 5-L-Glutamyl-taurine (R01687, EC 2.3.2.2). Catalysed by gamma-glutamyltranspeptidase / glutathione hydrolase: SA2981_0210.
  L-Alanine <=> Pyruvate. L-Alanine + NAD+ + H2O <=> Pyruvate + Ammonia + NADH + H+ (R00396, EC 1.4.1.1). Catalysed by alanine dehydrogenase: SA2981_1394, ald (SA2981_1667).

## Modules complete in this genome
  Phosphate acetyltransferase-acetate kinase pathway, acetyl-CoA => acetate (M00579)
